Oxidative phosphorylation in Homo sapiens
Subsystem of blankName (kaist-sbml/BtaSBML2964), a genome-scale metabolic model of Homo sapiens. It holds 5 reactions and 8 genes.

- H2O + PPi → H+ + 2 Pi in the endoplasmic reticulum. diphosphate phosphohydrolase (EC 3.6.1.1), encoded by LHPP or PPA2 or PRUNE1 or PPA1. PMID 10542310, 16300924. Rhea 24577, 24576; KEGG R00004; MetaNetX MNXR100808.
- H2O + PPi → H+ + 2 Pi in the cytosol. diphosphate phosphohydrolase (EC 3.6.1.1), encoded by LHPP or PPA2 or PRUNE1 or PPA1. PMID 10542310, 16300924. Rhea 24577, 24576; KEGG R00004; MetaNetX MNXR100808.
- H2O + PPi → H+ + 2 Pi in the peroxisome. diphosphate phosphohydrolase (EC 3.6.1.1), encoded by LHPP or PPA2 or PRUNE1 or PPA1. PMID 10542310, 16300924. Rhea 24577, 24576; KEGG R00004; MetaNetX MNXR100808.
- FADH2 + ubiquinone ⇌ FAD + ubiquinol in the mitochondria. MAR06911 (EC 1.5.5.1), encoded by ETFB or ETFA or SDHC or ETFDH.
- H2O + PPi → H+ + 2 Pi in the mitochondria. diphosphate phosphohydrolase (EC 3.6.1.1), encoded by LHPP or PPA2 or PRUNE1 or PPA1. PMID 10542310, 16300924. Rhea 24577, 24576; KEGG R00004; MetaNetX MNXR100808.

Genes: LHPP, PPA2, PRUNE1, PPA1, ETFB, ETFA, SDHC, ETFDH